L-threonine degradation V in Diaphorobacter nitroreducens
Subsystem of Diaphorobacter-nitroreducens (paromita98/RECONSTRUCTION-OF-GENOME-SCALE-METABOLIC-MODEL), a genome-scale metabolic model of Diaphorobacter nitroreducens. It holds 5 reactions and 4 genes.

1. L-serine ammonia-lyase, EC 4.3.1.19, 4.2.1.16
   L-Serine → Pyruvate + NH3  (cytosol)
   Genes: NZ_CP016278_1_3143485_3144396

2. L-threonine ammonia-lyase (2-oxobutanoate-forming), EC 4.3.1.19, 4.2.1.16
   L-Threonine → NH3 + 2-Oxobutyrate  (cytosol)
   Genes: NZ_CP016278_1_2490454_2491995

3. 3-methyl-2-oxobutanoate:NAD+ oxidoreductase (CoA-mehtylpropanoylating), EC 1.2.1.25
   NAD + CoA + 3-Methyl-2-oxobutanoate → CO2 + NADH + Isobutyryl-CoA  (cytosol)
   Genes: NZ_CP016278_1_1287236_1285779 or NZ_CP016278_1_882418_883842

4. 4-methyl-2-oxopentanoate:NAD+ oxidoreductase (CoA-mehtylpropanoylating), EC 1.2.1.25
   NAD + CoA + 4MOP → CO2 + NADH + Isovaleryl-CoA  (cytosol)
   Genes: NZ_CP016278_1_1287236_1285779 or NZ_CP016278_1_882418_883842

5. (S)-3-methyl-2-oxopentanoate:NAD+ 2-oxidoreductase (CoA-methylbutanoylating), EC 1.2.1.25
   NAD + CoA + 3MOP → CO2 + NADH + 2-Methylbutyryl-CoA  (cytosol)
   Genes: NZ_CP016278_1_1287236_1285779 or NZ_CP016278_1_882418_883842

Genes: NZ_CP016278_1_3143485_3144396, NZ_CP016278_1_2490454_2491995, NZ_CP016278_1_1287236_1285779, NZ_CP016278_1_882418_883842